Cardiolipin Biosynthesis CL(i-14:0/15:0/a-15:0/i-20:0) (PW317913)

Organism: Mus musculus
Category: Metabolic
Propagated by homology from PW234863

Description:
Cardiolipin (CL) is an important component of the inner mitochondrial membrane where it constitutes about 20% of the total lipid composition. It is essential for the optimal function of numerous enzymes that are involved in mitochondrial energy metabolism (Wikipedia). Cardiolipin biosynthesis occurs mainly in the mitochondria, but there also exists an alternative synthesis route for CDP-diacylglycerol that takes place in the endoplasmic reticulum. This second route may supplement this pathway. All membrane-localized enzymes are coloured dark green in the image. First, dihydroxyacetone phosphate (or glycerone phosphate) from glycolysis is used by the cytosolic enzyme glycerol-3-phosphate dehydrogenase [NAD(+)] to synthesize sn-glycerol 3-phosphate. Second, the mitochondrial outer membrane enzyme glycerol-3-phosphate acyltransferase esterifies an acyl-group to the sn-1 position of sn-glycerol 3-phosphate to form 1-acyl-sn-glycerol 3-phosphate (lysophosphatidic acid or LPA). Third, the enzyme 1-acyl-sn-glycerol-3-phosphate acyltransferase converts LPA into phosphatidic acid (PA or 1,2-diacyl-sn-glycerol 3-phosphate) by esterifying an acyl-group to the sn-2 position of the glycerol backbone. PA is then transferred to the inner mitochondrial membrane to continue cardiolipin synthesis. Fourth, magnesium-dependent phosphatidate cytidylyltransferase catalyzes the conversion of PA into CDP-diacylglycerol. Fifth, CDP-diacylglycerol--glycerol-3-phosphate 3-phosphatidyltransferase synthesizes phosphatidylglycerophosphate (PGP). Sixth, phosphatidylglycerophosphatase and protein-tyrosine phosphatase dephosphorylates PGP to form phosphatidylglycerol (PG). Last, cardiolipin synthase catalyzes the synthesis of cardiolipin by transferring a phosphatidyl group from a second CDP-diacylglycerol to PG. It requires a divalent metal cation cofactor.

Proteins:
Glycerol-3-phosphate dehydrogenase [NAD(+)], cytoplasmic (Gpd1, P13707); Glycerol-3-phosphate dehydrogenase [NAD(+)], cytoplasmic (Gpd1, Q5DTS5); 1-Acyl-sn-glycerol-3-phosphate acyltransferase epsilon (Agpat5, Q9D1E8); 1-acyl-sn-glycerol-3-phosphate acyltransferase epsilon (Agpat5, Q8CGN6); Phosphatidate cytidylyltransferase 2 (Cds2, Q99L43); Phosphatidate cytidylyltransferase 2 (Cds2, Q6NSU1); CDP-diacylglycerol--glycerol-3-phosphate 3-phosphatidyltransferase, mitochondrial (Pgs1, Q8BHF7); CDP-diacylglycerol--glycerol-3-phosphate 3-phosphatidyltransferase, mitochondrial (Pgs1, Q8R4R7); Phosphatidylglycerophosphatase and protein-tyrosine phosphatase 1 (Ptpmt1, Q66GT5); Phosphatidylglycerophosphatase and protein-tyrosine phosphatase 1 (Ptpmt1, Q9D622); Glycerol-3-phosphate acyltransferase; Cardiolipin synthase

Genes in the diagram:
Gpam, Crls1

Metabolites:
CDP-DG(a-15:0/i-20:0); Coenzyme A; Cytidine monophosphate; Cytidine triphosphate; Dihydroxyacetone phosphate; Glycerol 3-phosphate; Hydrogen Ion; Isotetradecanoyl-CoA; LysoPA(i-14:0/0:0); NAD; NADH; Pentadecanoyl-CoA; PG(16:0/16:0); Phosphate; Pyrophosphate; Water

Reactions among these elements:
1. Dihydroxyacetone phosphate + NADH => Glycerol 3-phosphate + NAD; catalyst: Glycerol-3-phosphate dehydrogenase [NAD(+)], cytoplasmic (Gpd1)
2. Isotetradecanoyl-CoA + Glycerol 3-phosphate => Coenzyme A + LysoPA(i-14:0/0:0); catalyst: Glycerol-3-phosphate acyltransferase